KBase model GCF_000785495.1: Biotin metabolism
Organism: Pimelobacter simplex
3 reactions and 5 genes.
The model file names no subsystems; reactions are grouped by the subsystem or pathway that their identifiers have in BiGG, VMH, KEGG or MetaCyc, so a group may be only a fragment of its pathway.

1. 6-Carboxyhexanoyl-CoA:L-alanine C-carboxyhexanoyltransferase (decarboxylating) (rxn02297_c0), EC 2.3.1.47
   L-Alanine + H+ + Pimeloyl-CoA => CoA + CO2 + 8-Amino-7-oxononanoate  (cytosol)
   Genes: KR76_RS18695 and KR76_RS02595

2. S-Adenosyl-L-methionine:8-amino-7-oxononanoate aminotransferase (rxn02312_c0), EC 2.6.1.62
   S-Adenosyl-L-methionine + 8-Amino-7-oxononanoate <=> 7-8-Diaminononanoate + S-Adenosyl-4-methylthio-2-oxobutanoate  (cytosol)
   Genes: KR76_RS17265 and bioA

3. 7,8-Diaminononanoate:carbon-dioxide cyclo-ligase (rxn02277_c0), EC 6.3.3.3
   ATP + CO2 + 7-8-Diaminononanoate => ADP + Phosphate + 3 H+ + Dethiobiotin  (cytosol)
   Genes: bioD

Genes: KR76_RS17265, bioA, bioD, KR76_RS18695, KR76_RS02595